AGORA2 Klebsiella pneumoniae subsp pneumoniae KPNIH19: Phenylpropanoid biosynthesis
Organism: Klebsiella pneumoniae subsp pneumoniae KPNIH19
4 reactions and 2 genes.
Reactions are grouped by the subsystem they have in other AGORA2 strains.

reaction | equation | compartment | EC | gene rule | PMID
Coniferyl aldehyde:NADP oxidoreductase | Coniferaldehyde + H2O + NADP+ <-> Ferulate + 2 H+ + NADPH | cytoplasm | - | WP_002910404.1 or KPNIH19_RS04655 | -
Coniferyl aldehyde:NAD oxidoreductase | Coniferaldehyde + H2O + NAD+ <-> Ferulate + 2 H+ + NADH | cytoplasm | - | WP_002910404.1 or KPNIH19_RS04655 | -
sinapoyl aldehyde:NADP oxidoreductase | H2O + NADP+ + Sinapaldehyde <-> 2 H+ + NADPH + Sinapate | cytoplasm | - | WP_002910404.1 or KPNIH19_RS04655 | -
sinapoyl aldehyde:NAD oxidoreductase | H2O + NAD+ + Sinapaldehyde <-> 2 H+ + NADH + Sinapate | cytoplasm | - | WP_002910404.1 or KPNIH19_RS04655 | -